SRR22360844_bin.10 (ParkinsonLab/Chicken_microbiome), a genome-scale metabolic model of an organism or community that the file does not name: subsystems with one or two reactions
The model file names no subsystems; reactions are grouped by the subsystem or pathway that their identifiers have in BiGG, VMH, KEGG or MetaCyc, so a group may be only a fragment of its pathway.

(aminomethyl)phosphonate degradation
1. diphosphate phosphohydrolase, EC 3.6.1.1
   H2O + PPi => 2 Phosphate + H+  (cytosol)
   Genes: k141_12870_2923_3639
2. Triphosphate phosphohydrolase, EC 3.6.1.1
   H2O + Triphosphate => PPi + Phosphate + H+  (cytosol)
   Genes: k141_12870_2923_3639

glyphosate degradation III
1. diphosphate phosphohydrolase, EC 3.6.1.1
   H2O + PPi => 2 Phosphate + H+  (cytosol)
   Genes: k141_12870_2923_3639
2. Triphosphate phosphohydrolase, EC 3.6.1.1
   H2O + Triphosphate => PPi + Phosphate + H+  (cytosol)
   Genes: k141_12870_2923_3639

NAD biosynthesis from 2-amino-3-carboxymuconate semialdehyde
1. deamido-NAD+:ammonia ligase (AMP-forming), EC 6.3.5.1
   ATP + NH3 + Deamido-NAD => PPi + 2 H+ + NAD + AMP  (cytosol)
   Genes: k141_149496_1580_3487
2. Deamido-NAD+:L-glutamine amido-ligase (AMP-forming), EC 6.3.5.1
   H2O + ATP + Deamido-NAD + L-Glutamine => PPi + 2 H+ + NAD + AMP + L-Glutamate  (cytosol)
   Genes: k141_149496_1580_3487

NAD salvage pathway II (PNC IV cycle)
1. deamido-NAD+:ammonia ligase (AMP-forming), EC 6.3.5.1
   ATP + NH3 + Deamido-NAD => PPi + 2 H+ + NAD + AMP  (cytosol)
   Genes: k141_149496_1580_3487
2. Deamido-NAD+:L-glutamine amido-ligase (AMP-forming), EC 6.3.5.1
   H2O + ATP + Deamido-NAD + L-Glutamine => PPi + 2 H+ + NAD + AMP + L-Glutamate  (cytosol)
   Genes: k141_149496_1580_3487

NAD de novo biosynthesis IV (anaerobic)
1. deamido-NAD+:ammonia ligase (AMP-forming), EC 6.3.5.1
   ATP + NH3 + Deamido-NAD => PPi + 2 H+ + NAD + AMP  (cytosol)
   Genes: k141_149496_1580_3487
2. Deamido-NAD+:L-glutamine amido-ligase (AMP-forming), EC 6.3.5.1
   H2O + ATP + Deamido-NAD + L-Glutamine => PPi + 2 H+ + NAD + AMP + L-Glutamate  (cytosol)
   Genes: k141_149496_1580_3487

NAD de novo biosynthesis III
1. deamido-NAD+:ammonia ligase (AMP-forming), EC 6.3.5.1
   ATP + NH3 + Deamido-NAD => PPi + 2 H+ + NAD + AMP  (cytosol)
   Genes: k141_149496_1580_3487
2. Deamido-NAD+:L-glutamine amido-ligase (AMP-forming), EC 6.3.5.1
   H2O + ATP + Deamido-NAD + L-Glutamine => PPi + 2 H+ + NAD + AMP + L-Glutamate  (cytosol)
   Genes: k141_149496_1580_3487

NAD de novo biosynthesis I (from aspartate)
1. deamido-NAD+:ammonia ligase (AMP-forming), EC 6.3.5.1
   ATP + NH3 + Deamido-NAD => PPi + 2 H+ + NAD + AMP  (cytosol)
   Genes: k141_149496_1580_3487
2. Deamido-NAD+:L-glutamine amido-ligase (AMP-forming), EC 6.3.5.1
   H2O + ATP + Deamido-NAD + L-Glutamine => PPi + 2 H+ + NAD + AMP + L-Glutamate  (cytosol)
   Genes: k141_149496_1580_3487

pyruvate fermentation to ethanol I
1. Acetyl-CoA:formate C-acetyltransferase, EC 2.3.1.54
   Pyruvate + CoA => Acetyl-CoA + Formate  (cytosol)
   Genes: k141_9168_1959_3746
2. propanoyl-CoA:formate C-propanoyltransferase, EC 2.3.1.54
   CoA + 2-Oxobutyrate => Formate + Propionyl-CoA  (cytosol)
   Genes: k141_9168_1959_3746

ammonia assimilation cycle III
1. L-Glutamine amidohydrolase, EC 6.3.5.4
   H2O + L-Glutamine => NH3 + L-Glutamate  (cytosol)
   Genes: k141_102323_3442_5046

L-arginine biosynthesis II (acetyl cycle)
1. L-Glutamine amidohydrolase, EC 6.3.5.4
   H2O + L-Glutamine => NH3 + L-Glutamate  (cytosol)
   Genes: k141_102323_3442_5046

L-glutamine degradation I
1. L-Glutamine amidohydrolase, EC 6.3.5.4
   H2O + L-Glutamine => NH3 + L-Glutamate  (cytosol)
   Genes: k141_102323_3442_5046

L-glutamate biosynthesis I
1. L-Glutamine amidohydrolase, EC 6.3.5.4
   H2O + L-Glutamine => NH3 + L-Glutamate  (cytosol)
   Genes: k141_102323_3442_5046

L-arginine biosynthesis III (via N-acetyl-L-citrulline)
1. L-Glutamine amidohydrolase, EC 6.3.5.4
   H2O + L-Glutamine => NH3 + L-Glutamate  (cytosol)
   Genes: k141_102323_3442_5046

UMP biosynthesis I
1. L-Glutamine amidohydrolase, EC 6.3.5.4
   H2O + L-Glutamine => NH3 + L-Glutamate  (cytosol)
   Genes: k141_102323_3442_5046

glutaminyl-tRNAgln biosynthesis via transamidation
1. L-Glutamine amidohydrolase, EC 6.3.5.4
   H2O + L-Glutamine => NH3 + L-Glutamate  (cytosol)
   Genes: k141_102323_3442_5046
2. L-Glutamate:tRNA(Glu) ligase (AMP-forming), EC 6.1.1.17
   ATP + L-Glutamate + tRNA-Glu => PPi + H+ + AMP + L-Glutamyl-tRNA-Glu  (cytosol)
   Genes: k141_148820_5404_3764

L-arginine biosynthesis IV (archaebacteria)
1. L-Glutamine amidohydrolase, EC 6.3.5.4
   H2O + L-Glutamine => NH3 + L-Glutamate  (cytosol)
   Genes: k141_102323_3442_5046

UMP biosynthesis II
1. L-Glutamine amidohydrolase, EC 6.3.5.4
   H2O + L-Glutamine => NH3 + L-Glutamate  (cytosol)
   Genes: k141_102323_3442_5046

UMP biosynthesis III
1. L-Glutamine amidohydrolase, EC 6.3.5.4
   H2O + L-Glutamine => NH3 + L-Glutamate  (cytosol)
   Genes: k141_102323_3442_5046

acetylene degradation
1. ATP:acetate phosphotransferase, EC 2.7.2.15, 2.7.2.1
   ATP + Acetate <=> ADP + Acetylphosphate  (cytosol)
   Genes: k141_85964_4816_5991

L-lysine fermentation to acetate and butanoate
1. ATP:acetate phosphotransferase, EC 2.7.2.15, 2.7.2.1
   ATP + Acetate <=> ADP + Acetylphosphate  (cytosol)
   Genes: k141_85964_4816_5991

purine nucleobases degradation I (anaerobic)
1. ATP:acetate phosphotransferase, EC 2.7.2.15, 2.7.2.1
   ATP + Acetate <=> ADP + Acetylphosphate  (cytosol)
   Genes: k141_85964_4816_5991
2. acetyl-phosphate ammonia:thioredoxin disulfide oxidoreductase(glycine-forming), EC 1.21.4.2
   Phosphate + H+ + Glycine + trdrd => H2O + NH3 + Acetylphosphate + trdox  (cytosol)

gallate degradation III (anaerobic)
1. ATP:acetate phosphotransferase, EC 2.7.2.15, 2.7.2.1
   ATP + Acetate <=> ADP + Acetylphosphate  (cytosol)
   Genes: k141_85964_4816_5991

acetate and ATP formation from acetyl-CoA I
1. ATP:acetate phosphotransferase, EC 2.7.2.15, 2.7.2.1
   ATP + Acetate <=> ADP + Acetylphosphate  (cytosol)
   Genes: k141_85964_4816_5991

ethanolamine utilization
1. ATP:acetate phosphotransferase, EC 2.7.2.15, 2.7.2.1
   ATP + Acetate <=> ADP + Acetylphosphate  (cytosol)
   Genes: k141_85964_4816_5991

pyruvate fermentation to acetate II
1. ATP:acetate phosphotransferase, EC 2.7.2.15, 2.7.2.1
   ATP + Acetate <=> ADP + Acetylphosphate  (cytosol)
   Genes: k141_85964_4816_5991

purine nucleobases degradation II (anaerobic)
1. ATP:acetate phosphotransferase, EC 2.7.2.15, 2.7.2.1
   ATP + Acetate <=> ADP + Acetylphosphate  (cytosol)
   Genes: k141_85964_4816_5991
2. pyruvate ferredoxin oxidoreductase, EC 1.2.7.1
   H+ + Acetyl-CoA + CO2 + 2 Reducedferredoxin <=> Pyruvate + CoA + 2 Oxidizedferredoxin  (cytosol)
   Genes: k141_7462_7268_3999

glycine degradation (Stickland reaction)
1. ATP:acetate phosphotransferase, EC 2.7.2.15, 2.7.2.1
   ATP + Acetate <=> ADP + Acetylphosphate  (cytosol)
   Genes: k141_85964_4816_5991

lactate fermentation to acetate, CO2 and hydrogen (Desulfovibrionales)
1. ATP:acetate phosphotransferase, EC 2.7.2.15, 2.7.2.1
   ATP + Acetate <=> ADP + Acetylphosphate  (cytosol)
   Genes: k141_85964_4816_5991
2. pyruvate ferredoxin oxidoreductase, EC 1.2.7.1
   H+ + Acetyl-CoA + CO2 + 2 Reducedferredoxin <=> Pyruvate + CoA + 2 Oxidizedferredoxin  (cytosol)
   Genes: k141_7462_7268_3999

guanosine ribonucleotides de novo biosynthesis
1. ATP:GMP phosphotransferase, EC 2.7.4.8
   H+ + ATP + GMP <=> ADP + GDP  (cytosol)
   Genes: k141_51559_1566_2204
2. ATP:(d)GMP phosphotransferase, EC 2.7.4.8
   H+ + ATP + dGMP <=> ADP + dGDP  (cytosol)
   Genes: k141_51559_1566_2204

glycine biosynthesis III
1. L-Alanine:glyoxylate aminotransferase, EC 2.6.1.44
   L-Alanine + Glyoxalate => Pyruvate + Glycine  (cytosol)
   Genes: k141_85964_1919_3046

L-asparagine biosynthesis II
1. L-Aspartate:ammonia ligase (AMP-forming), EC 6.3.5.4
   ATP + NH3 + L-Aspartate => PPi + 2 H+ + AMP + L-Asparagine  (cytosol)
   Genes: k141_102323_3442_5046

reductive acetyl coenzyme A pathway I (homoacetogenic bacteria)
1. Formate:tetrahydrofolate ligase (ADP-forming), EC 6.3.4.3
   ATP + Formate + Tetrahydrofolate => Phosphate + ADP + 10-Formyltetrahydrofolate  (cytosol)
   Genes: k141_21637_2351_3949

formate assimilation into 5,10-methylenetetrahydrofolate
1. Formate:tetrahydrofolate ligase (ADP-forming), EC 6.3.4.3
   ATP + Formate + Tetrahydrofolate => Phosphate + ADP + 10-Formyltetrahydrofolate  (cytosol)
   Genes: k141_21637_2351_3949

folate polyglutamylation
1. Formate:tetrahydrofolate ligase (ADP-forming), EC 6.3.4.3
   ATP + Formate + Tetrahydrofolate => Phosphate + ADP + 10-Formyltetrahydrofolate  (cytosol)
   Genes: k141_21637_2351_3949

folate transformations I
1. Formate:tetrahydrofolate ligase (ADP-forming), EC 6.3.4.3
   ATP + Formate + Tetrahydrofolate => Phosphate + ADP + 10-Formyltetrahydrofolate  (cytosol)
   Genes: k141_21637_2351_3949

Dummy subsystem
1. Formate:tetrahydrofolate ligase (ADP-forming), EC 6.3.4.3
   ATP + Formate + Tetrahydrofolate => Phosphate + ADP + 10-Formyltetrahydrofolate  (cytosol)
   Genes: k141_21637_2351_3949

purine ribonucleosides degradation
1. D-Ribose 1,5-phosphomutase, EC 5.4.2.2, 2.7.5.1
   Ribose 1-phosphate <=> ribose-5-phosphate  (cytosol)
   Genes: k141_99261_5301_4006
2. D-Ribose 1,5-phosphomutase, EC 5.4.2.2, 2.7.5.1
   Ribose 1-phosphate <=> alpha-D-Ribose 5-phosphate  (cytosol)
   Genes: k141_99261_5301_4006

2'-deoxy-alpha-D-ribose 1-phosphate degradation
1. D-Ribose 1,5-phosphomutase, EC 5.4.2.2, 2.7.5.1
   Ribose 1-phosphate <=> ribose-5-phosphate  (cytosol)
   Genes: k141_99261_5301_4006
2. D-Ribose 1,5-phosphomutase, EC 5.4.2.2, 2.7.5.1
   Ribose 1-phosphate <=> alpha-D-Ribose 5-phosphate  (cytosol)
   Genes: k141_99261_5301_4006

GDP-mannose biosynthesis
1. D-Mannose 6-phosphate 1,6-phosphomutase, EC 5.4.2.8, 2.7.5.7
   D-mannose-6-phosphate <=> D-Mannose1-phosphate  (cytosol)
   Genes: k141_99261_5301_4006

beta-(1,4)-mannan degradation
1. D-Mannose 6-phosphate 1,6-phosphomutase, EC 5.4.2.8, 2.7.5.7
   D-mannose-6-phosphate <=> D-Mannose1-phosphate  (cytosol)
   Genes: k141_99261_5301_4006

beta-1,4-D-mannosyl-N-acetyl-D-glucosamine degradation
1. D-Mannose 6-phosphate 1,6-phosphomutase, EC 5.4.2.8, 2.7.5.7
   D-mannose-6-phosphate <=> D-Mannose1-phosphate  (cytosol)
   Genes: k141_99261_5301_4006

CMP-legionaminate biosynthesis I
1. D-Glucosamine 1-phosphate 1,6-phosphomutase, EC 5.4.2.10
   D-Glucosamine1-phosphate <=> D-Glucosamine phosphate  (cytosol)
   Genes: k141_99261_5307_4006

UDP-N-acetyl-D-glucosamine biosynthesis I
1. D-Glucosamine 1-phosphate 1,6-phosphomutase, EC 5.4.2.10
   D-Glucosamine1-phosphate <=> D-Glucosamine phosphate  (cytosol)
   Genes: k141_99261_5307_4006

purine deoxyribonucleosides salvage
1. ATP:(d)GMP phosphotransferase, EC 2.7.4.8
   H+ + ATP + dGMP <=> ADP + dGDP  (cytosol)
   Genes: k141_51559_1566_2204

pyruvate fermentation to (S)-acetoin
1. Acetoin:NAD+ oxidoreductase, EC 1.1.1.304
   NAD + ACTN <=> H+ + NADH + DTYL  (cytosol)
   Genes: k141_9148_334_1116

L-threonine degradation I
1. ATP:branched-chain-fatty-acid 1-phosphotransferase, EC 2.7.2.7, 2.7.2.1, 2.7.2.15, 2.7.2.14
   H+ + ATP + Isobutyrate <=> ADP + 2-Methylpropionyl phosphate  (cytosol)
   Genes: k141_85964_4819_6009

(S)-propane-1,2-diol degradation
1. ATP:branched-chain-fatty-acid 1-phosphotransferase, EC 2.7.2.7, 2.7.2.1, 2.7.2.15, 2.7.2.14
   H+ + ATP + Isobutyrate <=> ADP + 2-Methylpropionyl phosphate  (cytosol)
   Genes: k141_85964_4819_6009

L-lysine biosynthesis II
1. 2,3,4,5-Tetrahydrodipicolinate:NAD+ oxidoreductase, EC 1.17.1.8, 1.3.1.26
   H+ + NADH + (2S,4S)-4-Hydroxy-2,3,4,5-tetrahydrodipicolinate => H2O + NAD + tetrahydrodipicolinate  (cytosol)
   Genes: k141_36233_1995_928
2. 2,3,4,5-Tetrahydrodipicolinate:NADP+ oxidoreductase, EC 1.17.1.8, 1.3.1.26
   H+ + NADPH + (2S,4S)-4-Hydroxy-2,3,4,5-tetrahydrodipicolinate => H2O + NADP + tetrahydrodipicolinate  (cytosol)
   Genes: k141_36233_1995_928

L-lysine biosynthesis III
1. 2,3,4,5-Tetrahydrodipicolinate:NAD+ oxidoreductase, EC 1.17.1.8, 1.3.1.26
   H+ + NADH + (2S,4S)-4-Hydroxy-2,3,4,5-tetrahydrodipicolinate => H2O + NAD + tetrahydrodipicolinate  (cytosol)
   Genes: k141_36233_1995_928
2. 2,3,4,5-Tetrahydrodipicolinate:NADP+ oxidoreductase, EC 1.17.1.8, 1.3.1.26
   H+ + NADPH + (2S,4S)-4-Hydroxy-2,3,4,5-tetrahydrodipicolinate => H2O + NADP + tetrahydrodipicolinate  (cytosol)
   Genes: k141_36233_1995_928

L-lysine biosynthesis VI
1. 2,3,4,5-Tetrahydrodipicolinate:NAD+ oxidoreductase, EC 1.17.1.8, 1.3.1.26
   H+ + NADH + (2S,4S)-4-Hydroxy-2,3,4,5-tetrahydrodipicolinate => H2O + NAD + tetrahydrodipicolinate  (cytosol)
   Genes: k141_36233_1995_928
2. 2,3,4,5-Tetrahydrodipicolinate:NADP+ oxidoreductase, EC 1.17.1.8, 1.3.1.26
   H+ + NADPH + (2S,4S)-4-Hydroxy-2,3,4,5-tetrahydrodipicolinate => H2O + NADP + tetrahydrodipicolinate  (cytosol)
   Genes: k141_36233_1995_928

di-trans,poly-cis-undecaprenyl phosphate biosynthesis
1. Undecaprenyl-diphosphate phosphohydrolase, EC 3.6.1.27
   H2O + Bactoprenyl diphosphate => Phosphate + 2 H+ + Undecaprenylphosphate  (cytosol)
   Genes: k141_22298_3574_2807

molybdenum cofactor biosynthesis
1. ABC-type manganese permease complex, EC 3.6.3.35, 3.A.1.15.-, 7.2.2.c
   H2O [cytosol] + ATP [cytosol] + Mn2+ [extracellular space] => Phosphate [cytosol] + H+ [cytosol] + ADP [cytosol] + Mn2+ [cytosol]
   Genes: k141_140469_2287_2

Transport, chloroplast
1. Na(+)-transporting ATPase, EC 3.6.3.7, 7.2.2.1, 7.2.2.3
   H2O [cytosol] + ATP [cytosol] + Na+ [cytosol] => Phosphate [cytosol] + H+ [cytosol] + ADP [cytosol] + Na+ [extracellular space]
   Genes: k141_140469_2287_2

pyruvate fermentation to butanoate
1. pyruvate ferredoxin oxidoreductase, EC 1.2.7.1
   H+ + Acetyl-CoA + CO2 + 2 Reducedferredoxin <=> Pyruvate + CoA + 2 Oxidizedferredoxin  (cytosol)
   Genes: k141_7462_7268_3999

reductive TCA cycle I
1. pyruvate ferredoxin oxidoreductase, EC 1.2.7.1
   H+ + Acetyl-CoA + CO2 + 2 Reducedferredoxin <=> Pyruvate + CoA + 2 Oxidizedferredoxin  (cytosol)
   Genes: k141_7462_7268_3999

incomplete reductive TCA cycle
1. pyruvate ferredoxin oxidoreductase, EC 1.2.7.1
   H+ + Acetyl-CoA + CO2 + 2 Reducedferredoxin <=> Pyruvate + CoA + 2 Oxidizedferredoxin  (cytosol)
   Genes: k141_7462_7268_3999

reductive TCA cycle II
1. pyruvate ferredoxin oxidoreductase, EC 1.2.7.1
   H+ + Acetyl-CoA + CO2 + 2 Reducedferredoxin <=> Pyruvate + CoA + 2 Oxidizedferredoxin  (cytosol)
   Genes: k141_7462_7268_3999

pyruvate fermentation to butanol I
1. pyruvate ferredoxin oxidoreductase, EC 1.2.7.1
   H+ + Acetyl-CoA + CO2 + 2 Reducedferredoxin <=> Pyruvate + CoA + 2 Oxidizedferredoxin  (cytosol)
   Genes: k141_7462_7268_3999

pyruvate fermentation to ethanol III
1. pyruvate ferredoxin oxidoreductase, EC 1.2.7.1
   H+ + Acetyl-CoA + CO2 + 2 Reducedferredoxin <=> Pyruvate + CoA + 2 Oxidizedferredoxin  (cytosol)
   Genes: k141_7462_7268_3999

pyruvate fermentation to acetone
1. pyruvate ferredoxin oxidoreductase, EC 1.2.7.1
   H+ + Acetyl-CoA + CO2 + 2 Reducedferredoxin <=> Pyruvate + CoA + 2 Oxidizedferredoxin  (cytosol)
   Genes: k141_7462_7268_3999

pyruvate fermentation to hexanol (engineered)
1. pyruvate ferredoxin oxidoreductase, EC 1.2.7.1
   H+ + Acetyl-CoA + CO2 + 2 Reducedferredoxin <=> Pyruvate + CoA + 2 Oxidizedferredoxin  (cytosol)
   Genes: k141_7462_7268_3999

isopropanol biosynthesis (engineered)
1. pyruvate ferredoxin oxidoreductase, EC 1.2.7.1
   H+ + Acetyl-CoA + CO2 + 2 Reducedferredoxin <=> Pyruvate + CoA + 2 Oxidizedferredoxin  (cytosol)
   Genes: k141_7462_7268_3999

PWY-8189
1. pyruvate ferredoxin oxidoreductase, EC 1.2.7.1
   H+ + Acetyl-CoA + CO2 + 2 Reducedferredoxin <=> Pyruvate + CoA + 2 Oxidizedferredoxin  (cytosol)
   Genes: k141_7462_7268_3999

PWY-8275
1. pyruvate ferredoxin oxidoreductase, EC 1.2.7.1
   H+ + Acetyl-CoA + CO2 + 2 Reducedferredoxin <=> Pyruvate + CoA + 2 Oxidizedferredoxin  (cytosol)
   Genes: k141_7462_7268_3999

PYR-ACCOA-FROX
1. pyruvate ferredoxin oxidoreductase, EC 1.2.7.1
   H+ + Acetyl-CoA + CO2 + 2 Reducedferredoxin <=> Pyruvate + CoA + 2 Oxidizedferredoxin  (cytosol)
   Genes: k141_7462_7268_3999

L-selenocysteine biosynthesis I (bacteria)
1. L-Serine:tRNA(Ser) ligase (AMP-forming), EC 6.1.1.11
   ATP + L-Serine + tRNA(Ser) <=> PPi + 2 H+ + AMP + L-Seryl-tRNA(Ser)  (cytosol)
   Genes: k141_101946_4823_3549

queuosine biosynthesis
1. tRNA-guanine:queuine tRNA-ribosyltransferase, EC 2.4.2.29
   Base Q + tRNA guanine <=> H+ + Guanine + tRNA queuine  (cytosol)
   Genes: k141_1854_4859_3762

queuosine biosynthesis III (queuosine salvage)
1. tRNA-guanine:queuine tRNA-ribosyltransferase, EC 2.4.2.29
   Base Q + tRNA guanine <=> H+ + Guanine + tRNA queuine  (cytosol)
   Genes: k141_1854_4859_3762

tetrapyrrole biosynthesis I (from glutamate)
1. L-Glutamate:tRNA(Glu) ligase (AMP-forming), EC 6.1.1.17
   ATP + L-Glutamate + tRNA-Glu => PPi + H+ + AMP + L-Glutamyl-tRNA-Glu  (cytosol)
   Genes: k141_148820_5404_3764

Oxidative Phosphorylation
1. calcium transport via ABC system, EC 3.6.3.-
   H2O [cytosol] + ATP [cytosol] + Ca2+ [extracellular space] => Phosphate [cytosol] + H+ [cytosol] + ADP [cytosol] + Ca2+ [cytosol]
   Genes: k141_140469_2287_2

L-alanine biosynthesis III
1. RXN-9787, EC 2.8.1.7
   L-Cysteine + a [ThiI sulfur-carrier protein]-L-cysteine => L-Alanine + a ThiI persulfide  (cytosol)
   Genes: k141_74054_1987_818 or k141_85964_1919_3046
2. RXN-9788, EC 2.8.1.7
   2 Reducedferredoxin + a ThiI persulfide + Adenylated-ThiS-Proteins => AMP + 2 Oxidizedferredoxin + a [ThiI sulfur-carrier protein]-L-cysteine + C-terminal Gly-NH-CH(2)-C(O)SH residue  (cytosol)
   Genes: k141_74054_1987_818 or k141_85964_1919_3046

molybdopterin biosynthesis
1. RXN-9787, EC 2.8.1.7
   L-Cysteine + a [ThiI sulfur-carrier protein]-L-cysteine => L-Alanine + a ThiI persulfide  (cytosol)
   Genes: k141_74054_1987_818 or k141_85964_1919_3046
2. RXN-9788, EC 2.8.1.7
   2 Reducedferredoxin + a ThiI persulfide + Adenylated-ThiS-Proteins => AMP + 2 Oxidizedferredoxin + a [ThiI sulfur-carrier protein]-L-cysteine + C-terminal Gly-NH-CH(2)-C(O)SH residue  (cytosol)
   Genes: k141_74054_1987_818 or k141_85964_1919_3046

thiazole component of thiamine diphosphate biosynthesis II
1. RXN-9787, EC 2.8.1.7
   L-Cysteine + a [ThiI sulfur-carrier protein]-L-cysteine => L-Alanine + a ThiI persulfide  (cytosol)
   Genes: k141_74054_1987_818 or k141_85964_1919_3046
2. RXN-9788, EC 2.8.1.7
   2 Reducedferredoxin + a ThiI persulfide + Adenylated-ThiS-Proteins => AMP + 2 Oxidizedferredoxin + a [ThiI sulfur-carrier protein]-L-cysteine + C-terminal Gly-NH-CH(2)-C(O)SH residue  (cytosol)
   Genes: k141_74054_1987_818 or k141_85964_1919_3046

thiazole component of thiamine diphosphate biosynthesis I
1. RXN-9787, EC 2.8.1.7
   L-Cysteine + a [ThiI sulfur-carrier protein]-L-cysteine => L-Alanine + a ThiI persulfide  (cytosol)
   Genes: k141_74054_1987_818 or k141_85964_1919_3046
2. RXN-9788, EC 2.8.1.7
   2 Reducedferredoxin + a ThiI persulfide + Adenylated-ThiS-Proteins => AMP + 2 Oxidizedferredoxin + a [ThiI sulfur-carrier protein]-L-cysteine + C-terminal Gly-NH-CH(2)-C(O)SH residue  (cytosol)
   Genes: k141_74054_1987_818 or k141_85964_1919_3046

[2Fe-2S] iron-sulfur cluster biosynthesis
1. RXN-9787, EC 2.8.1.7
   L-Cysteine + a [ThiI sulfur-carrier protein]-L-cysteine => L-Alanine + a ThiI persulfide  (cytosol)
   Genes: k141_74054_1987_818 or k141_85964_1919_3046
2. RXN-9788, EC 2.8.1.7
   2 Reducedferredoxin + a ThiI persulfide + Adenylated-ThiS-Proteins => AMP + 2 Oxidizedferredoxin + a [ThiI sulfur-carrier protein]-L-cysteine + C-terminal Gly-NH-CH(2)-C(O)SH residue  (cytosol)
   Genes: k141_74054_1987_818 or k141_85964_1919_3046

tRNA-uridine 2-thiolation and selenation (bacteria)
1. RXN-9787, EC 2.8.1.7
   L-Cysteine + a [ThiI sulfur-carrier protein]-L-cysteine => L-Alanine + a ThiI persulfide  (cytosol)
   Genes: k141_74054_1987_818 or k141_85964_1919_3046
2. RXN-9788, EC 2.8.1.7
   2 Reducedferredoxin + a ThiI persulfide + Adenylated-ThiS-Proteins => AMP + 2 Oxidizedferredoxin + a [ThiI sulfur-carrier protein]-L-cysteine + C-terminal Gly-NH-CH(2)-C(O)SH residue  (cytosol)
   Genes: k141_74054_1987_818 or k141_85964_1919_3046

bis(guanylyl molybdopterin) cofactor sulfurylation
1. RXN-9787, EC 2.8.1.7
   L-Cysteine + a [ThiI sulfur-carrier protein]-L-cysteine => L-Alanine + a ThiI persulfide  (cytosol)
   Genes: k141_74054_1987_818 or k141_85964_1919_3046
2. RXN-9788, EC 2.8.1.7
   2 Reducedferredoxin + a ThiI persulfide + Adenylated-ThiS-Proteins => AMP + 2 Oxidizedferredoxin + a [ThiI sulfur-carrier protein]-L-cysteine + C-terminal Gly-NH-CH(2)-C(O)SH residue  (cytosol)
   Genes: k141_74054_1987_818 or k141_85964_1919_3046

cytidylyl molybdenum cofactor sulfurylation
1. RXN-9787, EC 2.8.1.7
   L-Cysteine + a [ThiI sulfur-carrier protein]-L-cysteine => L-Alanine + a ThiI persulfide  (cytosol)
   Genes: k141_74054_1987_818 or k141_85964_1919_3046
2. RXN-9788, EC 2.8.1.7
   2 Reducedferredoxin + a ThiI persulfide + Adenylated-ThiS-Proteins => AMP + 2 Oxidizedferredoxin + a [ThiI sulfur-carrier protein]-L-cysteine + C-terminal Gly-NH-CH(2)-C(O)SH residue  (cytosol)
   Genes: k141_74054_1987_818 or k141_85964_1919_3046

THIAZOLE-SYN-GS1
1. RXN-9787, EC 2.8.1.7
   L-Cysteine + a [ThiI sulfur-carrier protein]-L-cysteine => L-Alanine + a ThiI persulfide  (cytosol)
   Genes: k141_74054_1987_818 or k141_85964_1919_3046
2. RXN-9788, EC 2.8.1.7
   2 Reducedferredoxin + a ThiI persulfide + Adenylated-ThiS-Proteins => AMP + 2 Oxidizedferredoxin + a [ThiI sulfur-carrier protein]-L-cysteine + C-terminal Gly-NH-CH(2)-C(O)SH residue  (cytosol)
   Genes: k141_74054_1987_818 or k141_85964_1919_3046

Transport, Inner Membrane
1. acetate reversible transport via proton symport, EC 2.A.1.13.-
   H+ [extracellular space] + Acetate [extracellular space] <=> H+ [cytosol] + Acetate [cytosol]

Alanine, aspartate and glutamate metabolism
1. L-glutamate:NAD+ oxidoreductase (transaminating), EC 1.4.1.14
   NAD + 2 L-Glutamate <=> H+ + L-Glutamine + NADH + 2-Oxoglutarate  (cytosol)
2. L-glutamine:D-fructose-6-phosphate isomerase (deaminating), EC 2.6.1.16, 5.3.1.19
   L-Glutamine + 6-O-phosphonato-beta-D-fructofuranose <=> L-Glutamate + D-Glucosamine phosphate  (cytosol)

NAD/NADH phosphorylation and dephosphorylation
1. ATP:NADH 2'-phosphotransferase, EC 2.7.1.86
   ATP + NADH => H+ + ADP + NADPH  (cytosol)

Riboflavin metabolism
1. CTP:riboflavin 5'-phosphotransferase, EC 2.7.1.161
   CTP + Riboflavin => H+ + CDP + FMN  (cytosol)
2. ATP:FMN adenylyltransferase, EC 2.7.7.2
   ATP + FMN <=> PPi + FAD  (cytosol)

Cysteine Metabolism
1. Adenosine 3',5'-bisphosphate 3'-phosphohydrolase, EC 3.1.3.7
   H2O + Adenosine 3-5-bisphosphate => Phosphate + AMP  (cytosol)

Taurine and hypotaurine metabolism
1. acetyl-CoA:phosphate acetyltransferase, EC 2.3.1.8
   Phosphate + Acetyl-CoA <=> CoA + Acetylphosphate  (cytosol)

Fatty Acid Degradation
1. Acetyl-CoA:acetyl-CoA C-acetyltransferase, EC 2.3.1.9
   2 Acetyl-CoA <=> CoA + Acetoacetyl-CoA  (cytosol)
2. Glutarate:CoA ligase (ADP-forming), EC 6.2.1.6
   H+ + ATP + CoA + Glutarate <=> Phosphate + ADP + Glutaryl-CoA  (cytosol)

D-Glutamine and D-glutamate metabolism
1. glutamate racemase, EC 5.1.1.3
   L-Glutamate <=> D-Glutamate  (cytosol)
2. UDP-N-acetylmuramate:L-alanine ligase (ADP-forming), EC 6.3.2.8
   ATP + L-Alanine + UDP-MurNAc => Phosphate + H+ + ADP + UDP-N-acetylmuramoyl-L-alanine  (cytosol)

Alternate Carbon Metabolism
1. D-glucose aldose-ketose-isomerase, EC 5.3.1.5
   D-Glucose <=> D-Fructose  (cytosol)

D-Alanine metabolism
1. alanine racemase, EC 5.1.1.10, 5.1.1.1
   L-Alanine <=> D-Alanine  (cytosol)

superpathway of chorismate metabolism
1. GTP 7,8-8,9-dihydrolase, EC 3.5.4.16
   H2O + GTP => 2 H+ + Formate + 7,8-Dihydroneopterin 3'-triphosphate  (cytosol)

Glyoxylate and dicarboxylate metabolism
1. glycolaldehyde:NAD+ oxidoreductase, EC 1.2.1.21
   H2O + NAD + Glycolaldehyde <=> 2 H+ + NADH + Glycolate  (cytosol)
2. Glycolate:NADP+ oxidoreductase, EC 1.1.1.26, 1.1.1.79
   NADP + Glycolate <=> H+ + Glyoxalate + NADPH  (cytosol)

beta-Alanine metabolism
1. L-aspartate 1-carboxy-lyase (beta-alanine-forming), EC 4.1.1.11
   H+ + L-Aspartate => CO2 + beta-Alanine  (cytosol)
2. L-Alanine:3-oxopropanoate aminotransferase, EC 2.6.1.18
   L-Alanine + 3-Oxopropanoate <=> Pyruvate + beta-Alanine  (cytosol)

Glutathione metabolism
1. L-Glutamate:L-cysteine gamma-ligase (ADP-forming), EC 6.3.2.2
   ATP + L-Glutamate + L-Cysteine => Phosphate + H+ + ADP + gamma-Glutamylcysteine  (cytosol)
2. gamma-L-Glutamyl-L-cysteine:glycine ligase (ADP-forming), EC 6.3.2.3
   ATP + Glycine + gamma-Glutamylcysteine => Phosphate + H+ + ADP + GSH  (cytosol)

Thiamine metabolism
1. ATP:thiamine diphosphotransferase, EC 2.7.6.2
   ATP + Thiamin => H+ + AMP + TPP  (cytosol)

Propanoate metabolism
1. 3-oxopropanoate:NADP+ oxidoreductase (CoA-malonylating), EC 1.2.1.18
   CoA + NADP + 3-Oxopropanoate <=> H+ + NADPH + Malonyl-CoA  (cytosol)

Glycerophospholipid metabolism
1. sn-Glycerol-3-phosphate:NAD+ 2-oxidoreductase, EC 1.1.1.8, 1.1.1.94
   H+ + NADH + Glycerone-phosphate => NAD + Glycerol-3-phosphate  (cytosol)
2. CTP:sn-glycerol-3-phosphate cytidylyltransferase, EC 2.7.7.39
   CTP + Glycerol-3-phosphate <=> PPi + CDPglycerol  (cytosol)

One carbon pool by folate
1. 5,6,7,8-Tetrahydrofolate:NAD+ oxidoreductase, EC 1.5.1.3, 1.5.1.4
   NAD + Tetrahydrofolate <=> H+ + NADH + Dihydrofolate  (cytosol)

L-leucine degradation I
1. 4-methyl-2-oxopentanoate:NAD+ oxidoreductase (CoA-mehtylpropanoylating), EC 1.2.1.25
   NAD + CoA + 4MOP => NADH + CO2 + Isovaleryl-CoA  (cytosol)

Synthesis and degradation of ketone bodies
1. acetyl-CoA:acetoacetyl-CoA C-acetyltransferase (thioester-hydrolysing, carboxymethyl-forming), EC 2.3.3.10, 4.1.3.5
   H2O + Acetyl-CoA + Acetoacetyl-CoA => H+ + CoA + HMG-CoA  (cytosol)

Lysine degradation
1. 5-Aminopentanoate:2-oxoglutarate aminotransferase, EC 2.6.1.48
   2-Oxoglutarate + 5-Aminopentanoate <=> L-Glutamate + 5-Oxopentanoate  (cytosol)
2. glutarate-semialdehyde:NAD+ oxidoreductase, EC 1.2.1.20
   H2O + NAD + 5-Oxopentanoate <=> 2 H+ + NADH + Glutarate  (cytosol)

Butanoate metabolism
1. rxn02768, EC 4.2.1.-, 4.2.1.167
   H2O + Glutaconyl-1-CoA <=> 2-Hydroxyglutaryl-CoA  (cytosol)
2. (E)-Glutaconate CoA-transferase, EC 2.8.3.12
   H+ + Acetyl-CoA + (S)-2-Hydroxyglutarate <=> Acetate + 2-Hydroxyglutaryl-CoA  (cytosol)

Lysine biosynthesis
1. UDP-N-acetylmuramoyl-L-alanyl-D-glutamyl-meso-2,6-diaminoheptanedioate:D-alanyl-D-alanine ligase(ADP-forming), EC 6.3.2.10
   ATP + UDP-N-acetylmuramoyl-L-alanyl-D-gamma-glutamyl-meso-2-6-diaminopimelate + Ala-Ala => Phosphate + H+ + ADP + UDP-N-acetylmuramoyl-L-alanyl-D-glutamyl-6-carboxy-L-lysyl-D-alanyl- D-alanine  (cytosol)

poly(ribitol phosphate) wall teichoic acid biosynthesis I (B. subtilis)
1. UDP-N-acetyl-D-mannosamine:N-acetyl-beta-D-glucosaminyldiphosphoundecaprenol beta-1,4-N-acetylmannosaminyltransferase, EC 2.4.1.187
   UDP-N-acetyl-D-mannosamine + Undecaprenyl diphospho N-acetyl-glucosamine <=> UDP + N-Acetyl-beta-D-mannosaminyl-1,4-N-acetyl-D- glucosaminyldiphosphoundecaprenol  (cytosol)

glycine betaine biosynthesis IV (from glycine)
1. S-adenosyl-L-methionine:N,N-dimethylglycine N-methyltransferase, EC 2.1.1.-, 2.1.1.157, 2.1.1.161
   H+ + S-Adenosyl-homocysteine + BET => S-Adenosyl-L-methionine + Dimethylglycine  (cytosol)

Vitamin B6 metabolism
1. Pyridoxal 5-phosphate synthase, EC 4.3.3.6
   L-Glutamine + Glyceraldehyde3-phosphate + D-Ribulose5-phosphate => 3 H2O + Phosphate + H+ + L-Glutamate + Pyridoxal phosphate  (cytosol)

glycerol degradation I
1. glycerol transport in/out via diffusion reversible
   Glycerol [cytosol] <=> Glycerol [extracellular space]

Carbon fixation pathways in prokaryotes
1. 5-Methyltetrahydrofolate:Corrinoid Co-methyltransferase, EC 2.1.1.-, 2.1.1.258, 2.3.1.169
   H+ + 5-Methyltetrahydrofolate + Corrinoid <=> Tetrahydrofolate + Methylcorrinoid  (cytosol)

Methane metabolism
1. carbon-monoxide,water:ferredoxin oxidoreductase, EC 1.2.7.4
   H2O + 2 Oxidizedferredoxin + CO <=> 3 H+ + CO2 + 2 Reducedferredoxin  (cytosol)

enterobacterial common antigen biosynthesis
1. UDP-N-acetyl-D-glucosamine:undecaprenyl-phosphate N-acetyl-D-glucosamine phosphotransferase, EC 2.7.8.33
   UDP-N-acetylglucosamine + Undecaprenylphosphate <=> UMP + Undecaprenyl diphospho N-acetyl-glucosamine  (cytosol)

superpathway of phospholipid biosynthesis I (bacteria)
1. acyl-CoA:sn-glycerol-3-phosphate 1-O-acyltransferase, EC 2.3.1.15
   Glycerol-3-phosphate + strcoa => CoA + 1-octadecanoyl-sn-glycerol 3-phosphate  (cytosol)

Glycine and Serine Metabolism
1. (S)-alpha-hydroxyglutarate dehydrogenase, EC 1.1.1.399, 1.1.1.95
   NAD + (S)-2-Hydroxyglutarate <=> H+ + NADH + 2-Oxoglutarate  (cytosol)

Threonine and Lysine Metabolism
1. diaminopimelate dehydrogenase
   2 H+ + NH3 + NADPH + tetrahydrodipicolinate <=> meso-2,6-Diaminopimelate + NADP  (cytosol)

L-lysine degradation X
1. Piperideine dehydrogenase, EC 1.5.1.-
   2 H2O + NAD + Piperideine <=> 2 H+ + NADH + 5-Aminopentanoate  (cytosol)

L-methionine degradation II
1. L-methionine methanethiol-lyase, EC 4.4.1.11
   L-Methionine <=> MTTL + 2-Aminobut-2-enoate  (cytosol)

Starch and sucrose metabolism
1. UDP-glucose:D-fructose-6-phosphate 2-alpha-D-glucosyltransferase, EC 2.4.1.14
   6-O-phosphonato-beta-D-fructofuranose + UDP-glucose <=> UDP + 6-Phosphosucrose  (cytosol)

Citrate cycle (TCA cycle)
1. RXN-8807, EC 2.8.3.18
   Acetyl-CoA + Succinate <=> Acetate + Succinyl-CoA  (cytosol)

5'-deoxyadenosine degradation I
1. 5-deoxyadenosine phosphorylase
   Phosphate + 5'-Deoxyadenosine => Adenine + 5-Deoxyribose-1-phosphate  (cytosol)